One subsystem of AGORA2 Enterococcus faecium E1573, a genome-scale metabolic model of Enterococcus faecium E1573, version 2.01: 4 reactions and 2 genes.

1. Chloramphenicol Microbiota nitroreduction
   Chloramphenicol + proton + Nicotinamide adenine dinucleotide phosphate - reduced <=> Water + Nicotinamide adenine dinucleotide phosphate + Nitrosochloramphenicol  (cytosol)
   Genes: 1138896.3.1140.peg

2. Clonazepam Microbiota nitroreduction
   Clonazepam + 3 proton + 3 Nicotinamide adenine dinucleotide phosphate - reduced <=> 7-Aminoclonazepam + 2 Water + 3 Nicotinamide adenine dinucleotide phosphate  (cytosol)
   Genes: 1138896.3.1140.peg

3. Cytidine Deaminase (Gemcitabine)
   Gemcitabine + Water + proton => 2,2-Difluorodeoxyuridine + Ammonium  (cytosol)
   Genes: 1138896.3.1266.peg

4. Nitrazepam Microbiota nitroreduction
   3 proton + 3 Nicotinamide adenine dinucleotide phosphate - reduced + Nitrazepam, Benzalin, Neozepam <=> 7-Amino Nitrozepam + 2 Water + 3 Nicotinamide adenine dinucleotide phosphate  (cytosol)
   Genes: 1138896.3.1140.peg

Subsystem: Drug metabolism